filtered-Reactions.tbl (DriesClose/Validation-PaRMMoSaHN): 8-amino-7-oxononanoate biosynthesis I
Organism: an organism or community that the file does not name
32 reactions and 8 genes.

- H+ + NADH + But-2-enoyl-[acyl-carrier protein] → NAD + Butyryl-ACP in the cytosol. Butyryl-[acyl-carrier protein]:malonyl-CoA C-acyltransferase(decarboxylating, oxoacyl- and enoyl-reducing) (EC 1.3.1.9), encoded by EGBHEG_01665 or EGBHEG_01720.
- H+ + Butyryl-ACP + Malonyl-acyl-carrierprotein- → CO2 + 3-Oxohexanoyl-[acp] + ACP in the cytosol. butyryl-[acyl-carrier protein]:malonyl-[acyl-carrier-protein] C-acyltransferase (decarboxylating) (EC 2.3.1.179, 2.3.1.41), encoded by EGBHEG_01720 or EGBHEG_11405 or EGBHEG_18875 or EGBHEG_18895 or EGBHEG_25505 or EGBHEG_25510 or EGBHEG_25580.
- H+ + NADH + (2E)-Tetradecenoyl-[acp] → NAD + Myristoyl-ACP in the cytosol. Tetradecanoyl-[acyl-carrier protein]:malonyl-CoA C-acyltransferase(decarboxylating, oxoacyl- and enoyl-reducing) (EC 1.3.1.9), encoded by EGBHEG_01665 or EGBHEG_01720.
- H+ + Myristoyl-ACP + Malonyl-acyl-carrierprotein- → CO2 + 3-oxohexadecanoyl-acp + ACP in the cytosol. Tetradecanoyl-[acyl-carrier protein]:malonyl-[acyl-carrier-protein] C-acyltransferase (decarboxylating) (EC 2.3.1.179, 2.3.1.41), encoded by EGBHEG_01720 or EGBHEG_11405 or EGBHEG_18875 or EGBHEG_18895 or EGBHEG_25505 or EGBHEG_25510 or EGBHEG_25580.
- H+ + NADH + (2E)-Dodecenoyl-[acp] → NAD + Dodecanoyl-ACP in the cytosol. Dodecanoyl-[acyl-carrier protein]:malonyl-CoA C-acyltransferase(decarboxylating, oxoacyl- and enoyl-reducing) (EC 1.3.1.9), encoded by EGBHEG_01665 or EGBHEG_01720.
- H+ + Dodecanoyl-ACP + Malonyl-acyl-carrierprotein- → CO2 + 3-oxotetradecanoyl-acp + ACP in the cytosol. dodecanoyl-[acyl-carrier-protein]:malonyl-[acyl-carrier-protein] C-acyltransferase (decarboxylating) (EC 2.3.1.179, 2.3.1.41), encoded by EGBHEG_01720 or EGBHEG_11405 or EGBHEG_18875 or EGBHEG_18895 or EGBHEG_25505 or EGBHEG_25510 or EGBHEG_25580.
- H+ + NADH + (2E)-Octenoyl-[acp] → NAD + Octanoyl-ACP in the cytosol. Octanoyl-[acyl-carrier protein]:malonyl-CoA C-acyltransferase(decarboxylating, oxoacyl- and enoyl-reducing) (EC 1.3.1.9), encoded by EGBHEG_01665 or EGBHEG_01720.
- H+ + Octanoyl-ACP + Malonyl-acyl-carrierprotein- → CO2 + 3-oxodecanoyl-acp + ACP in the cytosol. Octanoyl-[acyl-carrier protein]:malonyl-[acyl-carrier-protein] C-acyltransferase (decarboxylating) (EC 2.3.1.179, 2.3.1.41), encoded by EGBHEG_01720 or EGBHEG_11405 or EGBHEG_18875 or EGBHEG_18895 or EGBHEG_25505 or EGBHEG_25510 or EGBHEG_25580.
- H+ + NADH + (2E)-Hexenoyl-[acp] → NAD + Hexanoyl-ACP in the cytosol. Hexanoyl-[acyl-carrier protein]:malonyl-CoA C-acyltransferase(decarboxylating, oxoacyl- and enoyl-reducing) (EC 1.3.1.9), encoded by EGBHEG_01665 or EGBHEG_01720.
- H+ + Hexanoyl-ACP + Malonyl-acyl-carrierprotein- → CO2 + 3-oxooctanoyl-acp + ACP in the cytosol. hexanoyl-[acyl-carrier protein]:malonyl-[acyl-carrier-protein] C-acyltransferase (decarboxylating) (EC 2.3.1.179, 2.3.1.41), encoded by EGBHEG_01720 or EGBHEG_11405 or EGBHEG_18875 or EGBHEG_18895 or EGBHEG_25505 or EGBHEG_25510 or EGBHEG_25580.
- H+ + NADH + (2E)-Decenoyl-[acp] → NAD + Decanoyl-ACP in the cytosol. Decanoyl-[acyl-carrier protein]:malonyl-CoA C-acyltransferase(decarboxylating, oxoacyl- and enoyl-reducing) (EC 1.3.1.9), encoded by EGBHEG_01665 or EGBHEG_01720.
- H+ + Decanoyl-ACP + Malonyl-acyl-carrierprotein- → CO2 + 3-oxododecanoyl-acp + ACP in the cytosol. Decanoyl-[acyl-carrier protein]:malonyl-[acyl-carrier-protein] C-acyltransferase (decarboxylating) (EC 2.3.1.179, 2.3.1.41), encoded by EGBHEG_01720 or EGBHEG_11405 or EGBHEG_18875 or EGBHEG_18895 or EGBHEG_25505 or EGBHEG_25510 or EGBHEG_25580.
- H+ + NADH + (2E)-Hexadecenoyl-[acp] → NAD + hexadecanoyl-acp in the cytosol. Hexadecanoyl-[acyl-carrier protein]:malonyl-CoA C-acyltransferase(decarboxylating, oxoacyl- and enoyl-reducing) (EC 1.3.1.9), encoded by EGBHEG_01665 or EGBHEG_01720.
- H+ + NADH + trans-2,3-Dehydroacyl-[acyl-carrier protein] → NAD + Acyl-[acyl-carrier protein] in the cytosol. acyl-[acyl-carrier-protein]:NAD+ oxidoreductase (EC 1.3.1.9), encoded by EGBHEG_01665.
- H+ + NADH + (2E)-Octadecenoyl-[acp] → NAD + Stearoyl-[acyl-carrier protein] in the cytosol. rxn07579 (EC 1.3.1.9), encoded by EGBHEG_01665.
- H+ + Malonyl-acyl-carrierprotein- + cis-dec-3-enoyl-[acyl-carrier protein] → CO2 + ACP + 3-oxo-cis-dodec-5-enoyl-[acyl-carrier protein] in the cytosol. 3-oxoacyl-[acyl-carrier-protein] synthase (n-C12:1) (EC 2.3.1.179, 2.3.1.41), encoded by EGBHEG_11405 or EGBHEG_18895 or EGBHEG_25505 or EGBHEG_25510.
- H+ + NADH + trans-3-cis-5-dodecenoyl-[acyl-carrier protein] ⇌ NAD + cis-dodec-5-enoyl-[acyl-carrier protein] in the cytosol. enoyl-[acyl-carrier-protein] reductase (NADH) (n-C12:1) (EC 1.3.1.9), encoded by EGBHEG_01665.
- H+ + Malonyl-acyl-carrierprotein- + cis-dodec-5-enoyl-[acyl-carrier protein] → CO2 + ACP + 3-oxo-cis-myristol-7-eoyl-[acyl-carrier protein] in the cytosol. 3-oxoacyl-[acyl-carrier-protein] synthase (n-C14:1) (EC 2.3.1.179, 2.3.1.41), encoded by EGBHEG_11405 or EGBHEG_18895 or EGBHEG_25505 or EGBHEG_25510.
- H+ + NADH + trans-3-cis-7-myristoleoyl-[acyl-carrier protein] ⇌ NAD + Tetradecenoyl-ACP in the cytosol. enoyl-[acyl-carrier-protein] reductase (NADH) (n-C14:1) (EC 1.3.1.9), encoded by EGBHEG_01665.
- H+ + Malonyl-acyl-carrierprotein- + Tetradecenoyl-ACP → CO2 + ACP + 3-oxo-cis-palm-9-eoyl-[acyl-carrier protein] in the cytosol. 3-oxoacyl-[acyl-carrier-protein] synthase (n-C16:1) (EC 2.3.1.179, 2.3.1.41), encoded by EGBHEG_11405 or EGBHEG_18895 or EGBHEG_25505 or EGBHEG_25510.
- H+ + NADH + (2E)-Hexadecenoyl-[acp] → NAD + Palmitoyl-ACP in the cytosol. trans hexadecenoyl-[acp] reductase (EC 1.3.1.9), encoded by EGBHEG_01665.
- H+ + Malonyl-acyl-carrierprotein- + Palmitoyl-ACP → CO2 + ACP + 3-Oxooctadecanoyl-[acyl-carrier protein] in the cytosol. 3-oxoacyl-[acyl-carrier-protein] synthase (n-C18:0) (EC 2.3.1.179, 2.3.1.41), encoded by EGBHEG_11405 or EGBHEG_18895 or EGBHEG_25505 or EGBHEG_25510.
- H+ + NADH + trans-3-cis-9-palmitoleoyl-[acyl-carrier protein] ⇌ NAD + Hexadecenoyl-ACP in the cytosol. enoyl-[acyl-carrier-protein] reductase (NADH) (n-C16:1) (EC 1.3.1.9), encoded by EGBHEG_01665.
- H+ + Malonyl-acyl-carrierprotein- + Hexadecenoyl-ACP → CO2 + ACP + 3-oxo-cis-vacc-11-enoyl-[acyl-carrier protein] in the cytosol. 3-oxoacyl-[acyl-carrier-protein] synthase (n-C18:1) (EC 2.3.1.179, 2.3.1.41), encoded by EGBHEG_11405 or EGBHEG_18895 or EGBHEG_25505 or EGBHEG_25510.
- H+ + NADH + trans-3-cis-11-vacceoyl-[acyl-carrier protein] ⇌ NAD + Octadecenoyl-ACP in the cytosol. enoyl-[acyl-carrier-protein] reductase (NADH) (n-C18:1) (EC 1.3.1.9), encoded by EGBHEG_01665.
- 12 H+ + 8 NADPH + 4 Malonyl-acyl-carrierprotein- + Iso-C6:0 ACP → 4 H2O + 4 CO2 + 8 NADP + 4 ACP + Iso-C14:0 ACP in the cytosol. b-ketoacyl synthetase (Iso-C14:0) (EC 2.3.1.179, 2.3.1.41), encoded by EGBHEG_11405 or EGBHEG_18895 or EGBHEG_25505 or EGBHEG_25510.
- 12 H+ + 8 NADPH + 4 Malonyl-acyl-carrierprotein- + Iso-C7:0 ACP → 4 H2O + 4 CO2 + 8 NADP + 4 ACP + iso-C15:0 ACP in the cytosol. b-ketoacyl synthetase (Iso-C15:0) (EC 2.3.1.179, 2.3.1.41), encoded by EGBHEG_11405 or EGBHEG_18895 or EGBHEG_25505 or EGBHEG_25510.
- 15 H+ + 10 NADPH + 5 Malonyl-acyl-carrierprotein- + Fatty Acid (n-C5:0 ACP) → 5 H2O + 5 CO2 + 10 NADP + 5 ACP + pentadecanoyl-ACP (n-C15:0ACP) in the cytosol. b-ketoacyl synthetase (C15:0) (EC 2.3.1.179, 2.3.1.41), encoded by EGBHEG_11405 or EGBHEG_18895 or EGBHEG_25505 or EGBHEG_25510.
- 15 H+ + 10 NADPH + 5 Malonyl-acyl-carrierprotein- + Iso-C6:0 ACP → 5 H2O + 5 CO2 + 10 NADP + 5 ACP + Iso-C16:0 ACP in the cytosol. b-ketoacyl synthetase (Iso-C16:0) (EC 2.3.1.179, 2.3.1.41), encoded by EGBHEG_11405 or EGBHEG_18895 or EGBHEG_25505 or EGBHEG_25510.
- 18 H+ + 12 NADPH + 6 Malonyl-acyl-carrierprotein- + Fatty Acid (n-C5:0 ACP) → 6 H2O + 6 CO2 + 12 NADP + 6 ACP + heptadecanoyl-ACP (n-C17:0ACP) in the cytosol. b-ketoacyl synthetase (C17:0) (EC 2.3.1.179, 2.3.1.41), encoded by EGBHEG_11405 or EGBHEG_18895 or EGBHEG_25505 or EGBHEG_25510.
- H+ + Malonyl-acyl-carrierprotein- → CO2 + Acetyl-ACP in the cytosol. MALONYL-ACPDECARBOX-RXN (EC 2.3.1.179, 2.3.1.41), encoded by EGBHEG_11405 or EGBHEG_18895 or EGBHEG_25505 or EGBHEG_25510.
- H+ + Malonyl-acyl-carrierprotein- + Acetyl-ACP → CO2 + Acetoacetyl-ACP + ACP in the cytosol. Acyl-[acyl-carrier-protein]:malonyl-[acyl-carrier-protein] C-acyltransferase (decarboxylating) (EC 2.3.1.179, 2.3.1.41), encoded by EGBHEG_01720 or EGBHEG_11405 or EGBHEG_18875 or EGBHEG_18895 or EGBHEG_25505 or EGBHEG_25510 or EGBHEG_25580.